B_thetaiotaomicron_VPI5482 (cumbof/muODE): L-alanine degradation II (to D-lactate)
Organism: an organism or community that the file does not name
3 reactions and 3 genes.

reaction | equation | compartment | EC | gene rule | PMID
rxn00500_c0: (R)-Lactate:NAD+ oxidoreductase | NAD + D-Lactate <=> Pyruvate + H+ + NADH | cytosol | 1.1.1.28 | NC_004663_1_1612 | -
rxn00191_c0: L-Alanine:2-oxoglutarate aminotransferase | 2-Oxoglutarate + L-Alanine <=> Pyruvate + L-Glutamate | cytosol | 2.6.1.2 | - | -
rxn00182_c0: L-Glutamate:NAD+ oxidoreductase (deaminating) | H2O + NAD + L-Glutamate <=> H+ + NADH + 2-Oxoglutarate + NH3 | cytosol | 1.4.1.3 | NC_004663_1_2019 or NC_004663_1_2022 | -